# De Novo Triacylglycerol Biosynthesis TG(18:0/22:5(4Z,7Z,10Z,13Z,16Z)/18:0) (SMP0152446)

Organism: Bos taurus
Category: Metabolite Pathway / Metabolic
Propagated by homology from SMP0018695

## Description
A triglyceride (TG, triacylglycerol, TAG, or triacylglyceride) is an ester derived from glycerol and three fatty acids. Triglycerides are the main constituents of body fat in humans and other animals, as well as vegetable fat. They are also present in the blood to enable the bidirectional transference of adipose fat and blood glucose from the liver, and are a major component of human skin oils. (Wikipedia) De novo biosynthesis of triglycerides is also known as the phosphatidic acid pathway, and it is mainly associated with the liver and adipose tissue. All membrane-localized enzymes are coloured dark green in the image. First, dihydroxyacetone phosphate (or glycerone phosphate) from glycolysis is used by the cytosolic enzyme glycerol-3-phosphate dehydrogenase [NAD(+)] to synthesize sn-glycerol 3-phosphate. Second, the mitochondrial outer membrane enzyme glycerol-3-phosphate acyltransferase esterifies an acyl-group to the sn-1 position of sn-glycerol 3-phosphate to form 1-acyl-sn-glycerol 3-phosphate (lysophosphatidic acid or LPA). The next three steps are localized to the endoplasmic reticulum membrane. The enzyme 1-acyl-sn-glycerol-3-phosphate acyltransferase converts LPA into phosphatidic acid (1,2-diacyl-sn-glycerol 3-phosphate) by esterifying an acyl-group to the sn-2 position of the glycerol backbone. Next, magnesium-dependent phosphatidate phosphatase catalyzes the conversion of phosphatidic acid into diacylglycerol. Last, the enzyme diacylglycerol O-acyltransferase synthesizes triacylglycerol from diacylglycerol and a fatty acyl-CoA.

## Reactions among these elements
1. Dihydroxyacetone phosphate + NADH => Glycerol 3-phosphate + NAD; enzyme: Glycerol-3-phosphate dehydrogenase [NAD(+)], cytoplasmic (GPD1)
2. Stearoyl-CoA + Glycerol 3-phosphate => Coenzyme A + LysoPA(18:0/0:0); enzyme: Glycerol-3-phosphate acyltransferase (GNPAT), glycerol-3-phosphate acyltransferase
3. LysoPA(18:0/0:0) + Osbondoyl-CoA => Coenzyme A + PA(18:0/22:5(4Z,7Z,10Z,13Z,16Z)); enzyme: 1-Acyl-sn-glycerol-3-phosphate acyltransferase (AGPAT1)
4. PA(18:0/22:5(4Z,7Z,10Z,13Z,16Z)) + Water => DG(18:0/22:5(4Z,7Z,10Z,13Z,16Z)/0:0) + Phosphate; enzyme: Phosphatidate phosphatase
5. DG(18:0/22:5(4Z,7Z,10Z,13Z,16Z)/0:0) + Stearoyl-CoA => TG(18:0/22:5(4Z,7Z,10Z,13Z,16Z)/18:0) + Coenzyme A; enzyme: Diacylglycerol O-acyltransferase

## Proteins
Glycerol-3-phosphate dehydrogenase [NAD(+)], cytoplasmic (GPD1, Q5EA88)

## Metabolites
Coenzyme A; DG(18:0/22:5(4Z,7Z,10Z,13Z,16Z)/0:0); Dihydroxyacetone phosphate; Glycerol 3-phosphate; Hydrogen Ion; LysoPA(18:0/0:0); NAD; NADH; Osbondoyl-CoA; PA(18:0/22:5(4Z,7Z,10Z,13Z,16Z)); Phosphate; Stearoyl-CoA; TG(18:0/22:5(4Z,7Z,10Z,13Z,16Z)/18:0); Water

## References
PMID 16305752, PMID 16276094, PMID 11860120, PMID 19393038, PMID 11827942, PMID 12077321